One subsystem of myb71 (jotech/gapseq), a genome-scale metabolic model of an organism or community that the file does not name: 8 reactions and 20 genes.

reaction | equation | compartment | EC | gene rule | PMID
Acetoin:NAD+ oxidoreductase | NAD + ACTN <-> H+ + NADH + DTYL | cytosol | 1.1.1.303 | MYb71_1_1456 or MYb71_1_1457 or MYb71_1_909 or MYb71_1_910 or MYb71_1_939 or MYb71_2_1230 or MYb71_2_1294 or MYb71_2_1327 or MYb71_2_2086 or MYb71_2_708 or MYb71_2_709 or MYb71_2_815 or MYb71_2_86 | -
pyruvate:pyruvate acetaldehydetransferase (decarboxylating) | H+ + 2 Pyruvate -> CO2 + ALCTT | cytosol | 2.2.1.6 | MYb71_1_1705 or MYb71_1_1995 or MYb71_1_393 or MYb71_2_1378 or MYb71_2_2100 or MYb71_2_700 or MYb71_2_767 | -
2-Acetolactate pyruvate-lyase (carboxylating) | ALCTT + TPP <-> Pyruvate + 2-Hydroxyethyl-ThPP | cytosol | 2.2.1.6 | MYb71_1_1705 or MYb71_1_1995 or MYb71_1_393 or MYb71_2_1378 or MYb71_2_2100 or MYb71_2_700 or MYb71_2_767 | -
pyruvate:thiamin diphosphate acetaldehydetransferase (decarboxylating) | H+ + Pyruvate + TPP -> CO2 + 2-Hydroxyethyl-ThPP | cytosol | 1.2.4.1 | (MYb71_1_1456 or MYb71_1_910 or MYb71_2_1327 or MYb71_2_709) and (MYb71_1_1457 or MYb71_1_909 or MYb71_2_708) and (MYb71_1_1705 or MYb71_1_1995 or MYb71_1_393 or MYb71_2_1378 or MYb71_2_2100 or MYb71_2_700 or MYb71_2_767) | -
(S)-2-Aceto-2-hydroxybutanoate pyruvate-lyase (carboxylating) | 2-Hydroxyethyl-ThPP + 2-Oxobutyrate <-> TPP + 2-Aceto-2-hydroxybutanoate | cytosol | 2.2.1.6 | MYb71_1_1705 or MYb71_1_1995 or MYb71_1_393 or MYb71_2_1378 or MYb71_2_2100 or MYb71_2_700 or MYb71_2_767 | -
(S)-2-Acetolactate pyruvate-lyase (carboxylating) | TPP + (2S)-2-hydroxy-2-methyl-3-oxobutanoate <-> Pyruvate + 2-Hydroxyethyl-ThPP | cytosol | 2.2.1.6 | MYb71_1_1705 or MYb71_1_1995 or MYb71_1_393 or MYb71_2_1378 or MYb71_2_2100 or MYb71_2_700 or MYb71_2_767 | -
pyruvate:2-oxobutanoate acetaldehydetransferase (decarboxylating) | H+ + Pyruvate + 2-Oxobutyrate -> CO2 + 2-Aceto-2-hydroxybutanoate | cytosol | 2.2.1.6 | MYb71_1_1705 or MYb71_1_1995 or MYb71_1_393 or MYb71_2_1378 or MYb71_2_2100 or MYb71_2_700 or MYb71_2_767 | -
pyruvate:pyruvate acetaldehydetransferase (decarboxylating) | H+ + 2 Pyruvate -> CO2 + (2S)-2-hydroxy-2-methyl-3-oxobutanoate | cytosol | 2.2.1.6 | MYb71_1_1705 or MYb71_1_1995 or MYb71_1_393 or MYb71_2_1378 or MYb71_2_2100 or MYb71_2_700 or MYb71_2_767 | -

Genes: MYb71_1_1705, MYb71_1_1995, MYb71_1_393, MYb71_2_1378, MYb71_2_2100, MYb71_2_700, MYb71_2_767, MYb71_1_1456, MYb71_1_910, MYb71_2_1327, MYb71_2_709, MYb71_1_1457, MYb71_1_909, MYb71_2_708, MYb71_1_939, MYb71_2_1230, MYb71_2_1294, MYb71_2_2086, MYb71_2_815, MYb71_2_86

Subsystem: pyruvate fermentation to (S)-acetoin